# Biosynthesis of amino acids - Penicillium rubens
KEGG pathway pcs01230
Organism: Penicillium rubens (Eukaryotes > Fungi > Ascomycetes > Eurotiomycetes)
Genes are placed on KEGG's reference pathway by orthology. The organism may not use every step.
Class: Pathway map

This map presents a modular architecture of the biosynthesis pathways of twenty amino acids, which may be viewed as consisting of the core part and its extensions. The core part is the KEGG module for conversion of three-carbon compounds from glyceraldehyde-3P to pyruvate, together with the pathways around serine and glycine. This KEGG module is the most conserved one in the KEGG MODULE database and is found in almost all the completely sequenced genomes. The extensions are the pathways containing the reaction modules RM001, RM033, RM032, and RM002 for biosynthesis of branched-chain amino acids (left) and basic amino acids (bottom), and the pathways for biosynthesis of histidine and aromatic amino acids (top right). It is interesting to note that the so-called essential amino acids that cannot be synthesized in human and other organisms generally appear in these extensions. Furthermore, the bottom extension of basic amino acids appears to be most divergent containing multiple pathways for lysine biosynthesis and multiple gene sets for arginine biosynthesis.

## Valine/isoleucine biosynthesis, pyruvate => valine / 2-oxobutanoate => isoleucine (module M00019, complete in this genome)
1. Pyruvate => (S)-2-Acetolactate. (S)-2-Acetolactate + CO2 <=> 2 Pyruvate (R00226, EC 2.2.1.6). Catalysed by acetolactate synthase I/II/III large subunit: N7525_003167, N7525_004076, N7525_009529; acetolactate synthase I/III small subunit: N7525_004509.
2. (S)-2-Acetolactate <=> 3-Hydroxy-3-methyl-2-oxobutanoic acid (R05071, EC 1.1.1.86). Catalysed by ketol-acid reductoisomerase: N7525_002461.
3. 3-Hydroxy-3-methyl-2-oxobutanoic acid => (R)-2,3-Dihydroxy-3-methylbutanoate. (R)-2,3-Dihydroxy-3-methylbutanoate + NADP+ <=> 3-Hydroxy-3-methyl-2-oxobutanoic acid + NADPH + H+ (R04440, EC 1.1.1.86). Catalysed by ketol-acid reductoisomerase: N7525_002461.
- Alternative to steps 2-3: (S)-2-Acetolactate => (R)-2,3-Dihydroxy-3-methylbutanoate. (R)-2,3-Dihydroxy-3-methylbutanoate + NADP+ <=> (S)-2-Acetolactate + NADPH + H+ (R04439, EC 1.1.1.86). Catalysed by ketol-acid reductoisomerase: N7525_002461.
4. (R)-2,3-Dihydroxy-3-methylbutanoate => 3-Methyl-2-oxobutanoic acid. (R)-2,3-Dihydroxy-3-methylbutanoate <=> 3-Methyl-2-oxobutanoic acid + H2O (R04441, EC 4.2.1.9). Catalysed by dihydroxy-acid dehydratase: N7525_000733, N7525_004112.
5. 3-Methyl-2-oxobutanoic acid <=> L-Valine. L-Valine + 2-Oxoglutarate <=> 3-Methyl-2-oxobutanoic acid + L-Glutamate (R01214, EC 2.6.1.42). Catalysed by branched-chain amino acid aminotransferase: N7525_001378, N7525_004132, N7525_004306, N7525_007662.
6. New starting compound: 2-Oxobutanoate => (S)-2-Aceto-2-hydroxybutanoate. Pyruvate + 2-Oxobutanoate <=> (S)-2-Aceto-2-hydroxybutanoate + CO2 (R08648, EC 2.2.1.6). Catalysed by acetolactate synthase I/II/III large subunit: N7525_003167, N7525_004076, N7525_009529; acetolactate synthase I/III small subunit: N7525_004509.
7. (S)-2-Aceto-2-hydroxybutanoate <=> (R)-3-Hydroxy-3-methyl-2-oxopentanoate (R05069, EC 1.1.1.86). Catalysed by ketol-acid reductoisomerase: N7525_002461.
8. (R)-3-Hydroxy-3-methyl-2-oxopentanoate => (R)-2,3-Dihydroxy-3-methylpentanoate. (R)-2,3-Dihydroxy-3-methylpentanoate + NADP+ <=> (R)-3-Hydroxy-3-methyl-2-oxopentanoate + NADPH + H+ (R05068, EC 1.1.1.86). Catalysed by ketol-acid reductoisomerase: N7525_002461.
9. (R)-2,3-Dihydroxy-3-methylpentanoate => (S)-3-Methyl-2-oxopentanoic acid. (R)-2,3-Dihydroxy-3-methylpentanoate <=> (S)-3-Methyl-2-oxopentanoic acid + H2O (R05070, EC 4.2.1.9). Catalysed by dihydroxy-acid dehydratase: N7525_000733, N7525_004112.
10. (S)-3-Methyl-2-oxopentanoic acid <=> L-Isoleucine. L-Isoleucine + 2-Oxoglutarate <=> (S)-3-Methyl-2-oxopentanoic acid + L-Glutamate (R02199, EC 2.6.1.42). Catalysed by branched-chain amino acid aminotransferase: N7525_001378, N7525_004132, N7525_004306, N7525_007662.

## Methionine biosynthesis, aspartate => homoserine => methionine (module M00017, complete in this genome)
1. L-Aspartate => 4-Phospho-L-aspartate. ATP + L-Aspartate <=> ADP + 4-Phospho-L-aspartate (R00480, EC 2.7.2.4). Catalysed by aspartate kinase: N7525_008524.
2. 4-Phospho-L-aspartate => L-Aspartate 4-semialdehyde. L-Aspartate 4-semialdehyde + Orthophosphate + NADP+ <=> 4-Phospho-L-aspartate + NADPH + H+ (R02291, EC 1.2.1.11). Catalysed by aspartate-semialdehyde dehydrogenase: N7525_008735.
3. L-Aspartate 4-semialdehyde => L-Homoserine. L-Homoserine + NAD+ <=> L-Aspartate 4-semialdehyde + NADH + H+ (R01773, EC 1.1.1.3). Catalysed by homoserine dehydrogenase: N7525_003275. Alternatively: L-Homoserine + NADP+ <=> L-Aspartate 4-semialdehyde + NADPH + H+ (R01775, EC 1.1.1.3). Catalysed by homoserine dehydrogenase: N7525_003275.
4. L-Homoserine => O-Succinyl-L-homoserine. Succinyl-CoA + L-Homoserine <=> CoA + O-Succinyl-L-homoserine (R01777, EC 2.3.1.46). Catalysed by homoserine O-acetyltransferase/O-succinyltransferase: N7525_008336.
5. O-Succinyl-L-homoserine => L-Cystathionine. O-Succinyl-L-homoserine + L-Cysteine <=> L-Cystathionine + Succinate (R03260, EC 2.5.1.48). Catalysed by cystathionine gamma-synthase: N7525_009262.
6. From the product of step 3: L-Homoserine => O-Phospho-L-homoserine. ATP + L-Homoserine <=> ADP + O-Phospho-L-homoserine (R01771, EC 2.7.1.39). Catalysed by homoserine kinase: N7525_008547.
7. O-Phospho-L-homoserine => L-Cystathionine. Reaction R13363. No gene is listed for this step.
8. L-Cystathionine => L-Homocysteine. L-Cystathionine + H2O <=> L-Homocysteine + Ammonia + Pyruvate (R01286, EC 4.4.1.13). Catalysed by cysteine-S-conjugate beta-lyase: N7525_003563.
9. L-Homocysteine => L-Methionine. 5-Methyltetrahydropteroyltri-L-glutamate + L-Homocysteine <=> Tetrahydropteroyltri-L-glutamate + L-Methionine (R04405, EC 2.1.1.14). Catalysed by 5-methyltetrahydropteroyltriglutamate--homocysteine methyltransferase: N7525_004490.

## Histidine biosynthesis, PRPP => histidine (module M00026, complete in this genome)
1. 5-Phospho-alpha-D-ribose 1-diphosphate => 1-(5-Phospho-D-ribosyl)-ATP. 1-(5-Phospho-D-ribosyl)-ATP + Diphosphate <=> ATP + 5-Phospho-alpha-D-ribose 1-diphosphate (R01071, EC 2.4.2.17). Catalysed by ATP phosphoribosyltransferase: N7525_007474.
2. 1-(5-Phospho-D-ribosyl)-ATP => Phosphoribosyl-AMP. 1-(5-Phospho-D-ribosyl)-ATP + H2O <=> Phosphoribosyl-AMP + Diphosphate (R04035, EC 3.6.1.31). Catalysed by phosphoribosyl-ATP pyrophosphohydrolase / phosphoribosyl-AMP cyclohydrolase / histidinol dehydrogenase: N7525_010429.
3. Phosphoribosyl-AMP => 5-(5-Phospho-D-ribosylaminoformimino)-1-(5-phosphoribosyl)-imidazole-4-carboxamide. Phosphoribosyl-AMP + H2O <=> 5-(5-Phospho-D-ribosylaminoformimino)-1-(5-phosphoribosyl)-imidazole-4-carboxamide (R04037, EC 3.5.4.19). Catalysed by phosphoribosyl-ATP pyrophosphohydrolase / phosphoribosyl-AMP cyclohydrolase / histidinol dehydrogenase: N7525_010429.
4. 5-(5-Phospho-D-ribosylaminoformimino)-1-(5-phosphoribosyl)-imidazole-4-carboxamide <=> N-(5'-Phospho-D-1'-ribulosylformimino)-5-amino-1-(5''-phospho-D-ribosyl)-4-imidazolecarboxamide (R04640, EC 5.3.1.16). Catalysed by phosphoribosylformimino-5-aminoimidazole carboxamide ribotide isomerase: N7525_001871.
5. N-(5'-Phospho-D-1'-ribulosylformimino)-5-amino-1-(5''-phospho-D-ribosyl)-4-imidazolecarboxamide => D-erythro-1-(Imidazol-4-yl)glycerol 3-phosphate. N-(5'-Phospho-D-1'-ribulosylformimino)-5-amino-1-(5''-phospho-D-ribosyl)-4-imidazolecarboxamide + L-Glutamine <=> D-erythro-1-(Imidazol-4-yl)glycerol 3-phosphate + 1-(5'-Phosphoribosyl)-5-amino-4-imidazolecarboxamide + L-Glutamate (R04558, EC 4.3.2.10). Catalysed by imidazole glycerol-phosphate synthase: N7525_007717.
6. D-erythro-1-(Imidazol-4-yl)glycerol 3-phosphate => 3-(Imidazol-4-yl)-2-oxopropyl phosphate. D-erythro-1-(Imidazol-4-yl)glycerol 3-phosphate <=> 3-(Imidazol-4-yl)-2-oxopropyl phosphate + H2O (R03457, EC 4.2.1.19). Catalysed by imidazoleglycerol-phosphate dehydratase: N7525_009554.
7. 3-(Imidazol-4-yl)-2-oxopropyl phosphate => L-Histidinol phosphate. L-Histidinol phosphate + 2-Oxoglutarate <=> 3-(Imidazol-4-yl)-2-oxopropyl phosphate + L-Glutamate (R03243, EC 2.6.1.9). Catalysed by histidinol-phosphate aminotransferase: N7525_010498.
8. L-Histidinol phosphate => L-Histidinol. L-Histidinol phosphate + H2O <=> L-Histidinol + Orthophosphate (R03013, EC 3.1.3.15). Catalysed by histidinol-phosphatase (PHP family): N7525_003553.
9. L-Histidinol => L-Histidinal. L-Histidinol + NAD+ <=> L-Histidinal + NADH + H+ (R03012, EC 1.1.1.23). Catalysed by phosphoribosyl-ATP pyrophosphohydrolase / phosphoribosyl-AMP cyclohydrolase / histidinol dehydrogenase: N7525_010429.
10. L-Histidinal => L-Histidine. L-Histidinal + H2O + NAD+ <=> L-Histidine + NADH + H+ (R01163, EC 1.1.1.23). Catalysed by phosphoribosyl-ATP pyrophosphohydrolase / phosphoribosyl-AMP cyclohydrolase / histidinol dehydrogenase: N7525_010429.

## Shikimate pathway, phosphoenolpyruvate + erythrose-4P => chorismate (module M00022, complete in this genome)
1. Phosphoenolpyruvate + D-Erythrose 4-phosphate => 2-Dehydro-3-deoxy-D-arabino-heptonate 7-phosphate. Phosphoenolpyruvate + D-Erythrose 4-phosphate + H2O <=> 2-Dehydro-3-deoxy-D-arabino-heptonate 7-phosphate + Orthophosphate (R01826, EC 2.5.1.54). Catalysed by 3-deoxy-7-phosphoheptulonate synthase: N7525_000699, N7525_004162, N7525_006957.
2. 2-Dehydro-3-deoxy-D-arabino-heptonate 7-phosphate => 3-Dehydroquinate. 2-Dehydro-3-deoxy-D-arabino-heptonate 7-phosphate <=> 3-Dehydroquinate + Orthophosphate (R03083, EC 4.2.3.4). Catalysed by pentafunctional AROM polypeptide: N7525_010542.
3. 3-Dehydroquinate => 3-Dehydroshikimate. 3-Dehydroquinate <=> 3-Dehydroshikimate + H2O (R03084, EC 4.2.1.10). Catalysed by 3-dehydroquinate dehydratase I: N7525_004608; 3-dehydroquinate dehydratase II: N7525_003328; pentafunctional AROM polypeptide: N7525_010542.
4. 3-Dehydroshikimate => Shikimate. Shikimate + NADP+ <=> 3-Dehydroshikimate + NADPH + H+ (R02413, EC 1.1.1.25). Catalysed by pentafunctional AROM polypeptide: N7525_010542.
5. Shikimate => Shikimate 3-phosphate. ATP + Shikimate <=> ADP + Shikimate 3-phosphate (R02412, EC 2.7.1.71). Catalysed by pentafunctional AROM polypeptide: N7525_010542.
6. Shikimate 3-phosphate => 5-O-(1-Carboxyvinyl)-3-phosphoshikimate. Phosphoenolpyruvate + Shikimate 3-phosphate <=> Orthophosphate + 5-O-(1-Carboxyvinyl)-3-phosphoshikimate (R03460, EC 2.5.1.19). Catalysed by pentafunctional AROM polypeptide: N7525_010542.
7. 5-O-(1-Carboxyvinyl)-3-phosphoshikimate => Chorismate. 5-O-(1-Carboxyvinyl)-3-phosphoshikimate <=> Chorismate + Orthophosphate (R01714, EC 4.2.3.5). Catalysed by chorismate synthase: N7525_000201.

## Tryptophan biosynthesis, chorismate => tryptophan (module M00023, complete in this genome)
1. Chorismate => Anthranilate. Chorismate + Ammonia <=> Anthranilate + Pyruvate + H2O (R00985, EC 4.1.3.27). Catalysed by anthranilate synthase component I: N7525_005780; anthranilate synthase / indole-3-glycerol phosphate synthase / phosphoribosylanthranilate isomerase: N7525_002940. Alternatively: Chorismate + L-Glutamine <=> Anthranilate + Pyruvate + L-Glutamate (R00986, EC 4.1.3.27). Catalysed by anthranilate synthase component I: N7525_005780; anthranilate synthase / indole-3-glycerol phosphate synthase / phosphoribosylanthranilate isomerase: N7525_002940.
2. Anthranilate => N-(5-Phospho-D-ribosyl)anthranilate. N-(5-Phospho-D-ribosyl)anthranilate + Diphosphate <=> Anthranilate + 5-Phospho-alpha-D-ribose 1-diphosphate (R01073, EC 2.4.2.18). Catalysed by anthranilate phosphoribosyltransferase: N7525_005708.
3. N-(5-Phospho-D-ribosyl)anthranilate <=> 1-(2-Carboxyphenylamino)-1-deoxy-D-ribulose 5-phosphate (R03509, EC 5.3.1.24). Catalysed by anthranilate synthase / indole-3-glycerol phosphate synthase / phosphoribosylanthranilate isomerase: N7525_002940.
4. 1-(2-Carboxyphenylamino)-1-deoxy-D-ribulose 5-phosphate => Indoleglycerol phosphate. 1-(2-Carboxyphenylamino)-1-deoxy-D-ribulose 5-phosphate <=> Indoleglycerol phosphate + CO2 + H2O (R03508, EC 4.1.1.48). Catalysed by anthranilate synthase / indole-3-glycerol phosphate synthase / phosphoribosylanthranilate isomerase: N7525_002940.
5. Indoleglycerol phosphate => L-Tryptophan. L-Serine + Indoleglycerol phosphate <=> L-Tryptophan + D-Glyceraldehyde 3-phosphate + H2O (R02722, EC 4.2.1.20). Catalysed by tryptophan synthase: N7525_005023, N7525_006092, N7525_006869.

## Ornithine biosynthesis, glutamate => ornithine (module M00028, complete in this genome)
1. L-Glutamate => N-Acetyl-L-glutamate. Acetyl-CoA + L-Glutamate <=> CoA + N-Acetyl-L-glutamate (R00259, EC 2.3.1.1). Catalysed by amino-acid N-acetyltransferase: N7525_009947; glutamate N-acetyltransferase / amino-acid N-acetyltransferase: N7525_004791.
2. N-Acetyl-L-glutamate => N-Acetyl-L-glutamate 5-phosphate. ATP + N-Acetyl-L-glutamate <=> ADP + N-Acetyl-L-glutamate 5-phosphate (R02649, EC 2.7.2.8). Catalysed by N-acetyl-gamma-glutamyl-phosphate reductase / acetylglutamate kinase: N7525_004064.
3. N-Acetyl-L-glutamate 5-phosphate => N-Acetyl-L-glutamate 5-semialdehyde. N-Acetyl-L-glutamate 5-semialdehyde + Orthophosphate + NADP+ <=> N-Acetyl-L-glutamate 5-phosphate + NADPH + H+ (R03443, EC 1.2.1.38). Catalysed by N-acetyl-gamma-glutamyl-phosphate reductase / acetylglutamate kinase: N7525_004064.
4. N-Acetyl-L-glutamate 5-semialdehyde => N-Acetylornithine. N-Acetylornithine + 2-Oxoglutarate <=> N-Acetyl-L-glutamate 5-semialdehyde + L-Glutamate (R02283, EC 2.6.1.11). Catalysed by acetylornithine aminotransferase: N7525_009855.
5. N-Acetylornithine => L-Ornithine. N-Acetylornithine + H2O <=> Acetate + L-Ornithine (R00669, EC 3.5.1.16). Catalysed by acetylornithine deacetylase: N7525_000175. Alternatively: N-Acetylornithine + L-Glutamate <=> L-Ornithine + N-Acetyl-L-glutamate (R02282, EC 2.3.1.35). Catalysed by glutamate N-acetyltransferase / amino-acid N-acetyltransferase: N7525_004791.

## Lysine biosynthesis, AAA pathway, 2-oxoglutarate => 2-aminoadipate => lysine (module M00030, complete in this genome)
1. 2-Oxoglutarate + Acetyl-CoA => (R)-2-Hydroxybutane-1,2,4-tricarboxylate. Acetyl-CoA + H2O + 2-Oxoglutarate <=> (R)-2-Hydroxybutane-1,2,4-tricarboxylate + CoA (R00271, EC 2.3.3.14). Catalysed by homocitrate synthase: N7525_005048.
2. (R)-2-Hydroxybutane-1,2,4-tricarboxylate => (Z)-But-1-ene-1,2,4-tricarboxylate. Reaction R03444. No gene is listed for this step.
3. (Z)-But-1-ene-1,2,4-tricarboxylate => Homoisocitrate. Homoisocitrate <=> (Z)-But-1-ene-1,2,4-tricarboxylate + H2O (R04371, EC 4.2.1.36). Catalysed by homoaconitate hydratase: N7525_011096.
4. Homoisocitrate => 2-Oxoadipate. Homoisocitrate + NAD+ <=> 2-Oxoadipate + CO2 + NADH + H+ (R01934, EC 1.1.1.87). Catalysed by homoisocitrate dehydrogenase: N7525_000423.
5. 2-Oxoadipate <=> L-2-Aminoadipate. L-2-Aminoadipate + 2-Oxoglutarate <=> 2-Oxoadipate + L-Glutamate (R01939, EC 2.6.1.39). Catalysed by aromatic amino acid aminotransferase I / 2-aminoadipate transaminase: N7525_001399.
6. L-2-Aminoadipate => L-2-Aminoadipate adenylate. L-2-Aminoadipate + ATP <=> L-2-Aminoadipate adenylate + Diphosphate (R03098, EC 1.2.1.95). Catalysed by L-2-aminoadipate reductase: N7525_005598.
7. L-2-Aminoadipate adenylate => alpha-Aminoadipoyl-S-acyl enzyme. L-2-Aminoadipate adenylate + Holo-Lys2 <=> alpha-Aminoadipoyl-S-acyl enzyme + AMP (R04863, EC 1.2.1.95). Catalysed by L-2-aminoadipate reductase: N7525_005598.
8. alpha-Aminoadipoyl-S-acyl enzyme => L-2-Aminoadipate 6-semialdehyde. alpha-Aminoadipoyl-S-acyl enzyme + NADPH + H+ <=> L-2-Aminoadipate 6-semialdehyde + Holo-Lys2 + NADP+ (R04390, EC 1.2.1.95). Catalysed by L-2-aminoadipate reductase: N7525_005598.
9. L-2-Aminoadipate 6-semialdehyde => N6-(L-1,3-Dicarboxypropyl)-L-lysine. N6-(L-1,3-Dicarboxypropyl)-L-lysine + NADP+ + H2O <=> L-Glutamate + L-2-Aminoadipate 6-semialdehyde + NADPH + H+ (R02315, EC 1.5.1.10). Catalysed by saccharopine dehydrogenase (NADP+, L-glutamate forming): N7525_000842, N7525_005645.
10. N6-(L-1,3-Dicarboxypropyl)-L-lysine => L-Lysine. N6-(L-1,3-Dicarboxypropyl)-L-lysine + NAD+ + H2O <=> L-Lysine + 2-Oxoglutarate + NADH + H+ (R00715, EC 1.5.1.7). Catalysed by saccharopine dehydrogenase (NAD+, L-lysine forming): N7525_000851.

## Glycolysis, core module involving three-carbon compounds (module M00002, complete in this genome)
1. Glycerone phosphate <=> D-Glyceraldehyde 3-phosphate. D-Glyceraldehyde 3-phosphate <=> Glycerone phosphate (R01015, EC 5.3.1.1). Catalysed by triosephosphate isomerase (TIM): N7525_004232, N7525_006850.
2. D-Glyceraldehyde 3-phosphate <=> 3-Phospho-D-glyceroyl phosphate. D-Glyceraldehyde 3-phosphate + Orthophosphate + NAD+ <=> 3-Phospho-D-glyceroyl phosphate + NADH + H+ (R01061, EC 1.2.1.12). Catalysed by glyceraldehyde 3-phosphate dehydrogenase (phosphorylating): N7525_008001.
3. 3-Phospho-D-glyceroyl phosphate <=> 3-Phospho-D-glycerate. ATP + 3-Phospho-D-glycerate <=> ADP + 3-Phospho-D-glyceroyl phosphate (R01512, EC 2.7.2.3). Catalysed by phosphoglycerate kinase: N7525_011148.
4. 3-Phospho-D-glycerate <=> 2-Phospho-D-glycerate. 2-Phospho-D-glycerate <=> 3-Phospho-D-glycerate (R01518, EC 5.4.2.12). Catalysed by 2,3-bisphosphoglycerate-independent phosphoglycerate mutase: N7525_001011.
5. 2-Phospho-D-glycerate <=> Phosphoenolpyruvate. 2-Phospho-D-glycerate <=> Phosphoenolpyruvate + H2O (R00658, EC 4.2.1.11). Catalysed by enolase 1/2/3: N7525_000172.
6. Phosphoenolpyruvate => Pyruvate. ATP + Pyruvate <=> ADP + Phosphoenolpyruvate (R00200, EC 2.7.1.40). Catalysed by pyruvate kinase: N7525_000412.

## Pentose phosphate pathway, non-oxidative phase, fructose-6P => ribose-5P (module M00007, complete in this genome)
1. D-Fructose 6-phosphate + D-Glyceraldehyde 3-phosphate <=> D-Erythrose 4-phosphate + D-Xylulose 5-phosphate (R01067, EC 2.2.1.1). Catalysed by transketolase: N7525_002926.
2. D-Erythrose 4-phosphate + D-Fructose 6-phosphate <=> Sedoheptulose 7-phosphate + D-Glyceraldehyde 3-phosphate. Sedoheptulose 7-phosphate + D-Glyceraldehyde 3-phosphate <=> D-Erythrose 4-phosphate + D-Fructose 6-phosphate (R08575, EC 2.2.1.2). Catalysed by transaldolase: N7525_008218.
3. Sedoheptulose 7-phosphate + D-Glyceraldehyde 3-phosphate <=> D-Ribose 5-phosphate + D-Xylulose 5-phosphate (R01641, EC 2.2.1.1). Catalysed by transketolase: N7525_002926.
4. D-Xylulose 5-phosphate <=> D-Ribulose 5-phosphate. D-Ribulose 5-phosphate <=> D-Xylulose 5-phosphate (R01529, EC 5.1.3.1). Catalysed by ribulose-phosphate 3-epimerase: N7525_002392.
5. D-Ribulose 5-phosphate <=> D-Ribose 5-phosphate. D-Ribose 5-phosphate <=> D-Ribulose 5-phosphate (R01056, EC 5.3.1.6). Catalysed by ribose 5-phosphate isomerase A: N7525_006505; ribose 5-phosphate isomerase B: N7525_004231.

## Citrate cycle, first carbon oxidation, oxaloacetate => 2-oxoglutarate (module M00010, complete in this genome)
1. Oxaloacetate + Acetyl-CoA => Citrate. Citrate + CoA <=> Acetyl-CoA + H2O + Oxaloacetate (R00351, EC 2.3.3.1, 2.3.3.5). Catalysed by citrate synthase: N7525_002001, N7525_009729.
2. Citrate => Isocitrate. Citrate <=> cis-Aconitate + H2O (R01325, EC 4.2.1.3). Catalysed by aconitate hydratase: N7525_005999, N7525_011245. Then: Isocitrate <=> cis-Aconitate + H2O (R01900, EC 4.2.1.3). Catalysed by aconitate hydratase: N7525_005999, N7525_011245. Alternatively: Citrate <=> Isocitrate (R01324, EC 4.2.1.3). Catalysed by aconitate hydratase: N7525_005999, N7525_011245.
3. Isocitrate => 2-Oxoglutarate. Isocitrate + NADP+ <=> Oxalosuccinate + NADPH + H+ (R01899, EC 1.1.1.42). Catalysed by isocitrate dehydrogenase: N7525_008801. Then: Oxalosuccinate <=> 2-Oxoglutarate + CO2 (R00268, EC 1.1.1.42). Catalysed by isocitrate dehydrogenase: N7525_008801. Alternatively: Isocitrate + NADP+ <=> 2-Oxoglutarate + CO2 + NADPH + H+ (R00267, EC 1.1.1.42). Catalysed by isocitrate dehydrogenase: N7525_008801. Alternatively: Isocitrate + NAD+ <=> 2-Oxoglutarate + CO2 + NADH + H+ (R00709, EC 1.1.1.41). Catalysed by isocitrate dehydrogenase (NAD+): N7525_000118, N7525_003051.

## Serine biosynthesis, glycerate-3P => serine (module M00020, complete in this genome)
1. 3-Phospho-D-glycerate <=> 3-Phosphonooxypyruvate. 3-Phospho-D-glycerate + NAD+ <=> 3-Phosphonooxypyruvate + NADH + H+ (R01513, EC 1.1.1.95). Catalysed by D-3-phosphoglycerate dehydrogenase / 2-oxoglutarate reductase: N7525_001518, N7525_008514.
2. 3-Phosphonooxypyruvate <=> O-Phospho-L-serine. O-Phospho-L-serine + 2-Oxoglutarate <=> 3-Phosphonooxypyruvate + L-Glutamate (R04173, EC 2.6.1.52). Catalysed by phosphoserine aminotransferase: N7525_002076.
3. O-Phospho-L-serine => L-Serine. O-Phospho-L-serine + H2O <=> L-Serine + Orthophosphate (R00582, EC 3.1.3.3). Catalysed by phosphoserine phosphatase: N7525_008764.

## Phenylalanine biosynthesis, chorismate => phenylpyruvate => phenylalanine (module M00024, complete in this genome)
1. Chorismate <=> Prephenate (R01715, EC 5.4.99.5). Catalysed by chorismate mutase: N7525_007286.
2. Prephenate => Phenylpyruvate. Prephenate <=> Phenylpyruvate + H2O + CO2 (R01373, EC 4.2.1.51). Catalysed by prephenate dehydratase: N7525_008532.
3. Phenylpyruvate => L-Phenylalanine. L-Phenylalanine + 2-Oxoglutarate <=> Phenylpyruvate + L-Glutamate (R00694, EC 2.6.1.1, 2.6.1.5, 2.6.1.57, 2.6.1.9). Catalysed by histidinol-phosphate aminotransferase: N7525_010498; aromatic amino acid aminotransferase I / 2-aminoadipate transaminase: N7525_001399; aspartate aminotransferase, cytoplasmic: N7525_004008, N7525_004077, N7525_004417, N7525_011370; aspartate aminotransferase, mitochondrial: N7525_005053.

## Tyrosine biosynthesis, chorismate => HPP => tyrosine (module M00025, complete in this genome)
1. Chorismate => Prephenate. Reaction R01715 (N7525_007286), as in step 1 of module M00024.
2. Prephenate => 3-(4-Hydroxyphenyl)pyruvate. Prephenate + NADP+ <=> 3-(4-Hydroxyphenyl)pyruvate + CO2 + NADPH + H+ (R01730, EC 1.3.1.13). Catalysed by prephenate dehydrogenase (NADP+): N7525_004303.
3. 3-(4-Hydroxyphenyl)pyruvate => L-Tyrosine. L-Tyrosine + 2-Oxoglutarate <=> 3-(4-Hydroxyphenyl)pyruvate + L-Glutamate (R00734, EC 2.6.1.1, 2.6.1.5, 2.6.1.57, 2.6.1.9). Catalysed by histidinol-phosphate aminotransferase: N7525_010498; aromatic amino acid aminotransferase I / 2-aminoadipate transaminase: N7525_001399; aspartate aminotransferase, cytoplasmic: N7525_004008, N7525_004077, N7525_004417, N7525_011370; aspartate aminotransferase, mitochondrial: N7525_005053.

## Proline biosynthesis, glutamate => proline (module M00015, complete in this genome)
1. L-Glutamate => L-Glutamyl 5-phosphate. ATP + L-Glutamate <=> ADP + L-Glutamyl 5-phosphate (R00239, EC 2.7.2.11). Catalysed by glutamate 5-kinase: N7525_003626.
2. L-Glutamyl 5-phosphate => L-Glutamate 5-semialdehyde. L-Glutamate 5-semialdehyde + Orthophosphate + NADP+ <=> L-Glutamyl 5-phosphate + NADPH + H+ (R03313, EC 1.2.1.41). Catalysed by glutamate-5-semialdehyde dehydrogenase: N7525_003605.
3. L-Glutamate 5-semialdehyde => (S)-1-Pyrroline-5-carboxylate. L-Glutamate 5-semialdehyde <=> (S)-1-Pyrroline-5-carboxylate + H2O (R03314). Non-enzymatic.
4. (S)-1-Pyrroline-5-carboxylate => L-Proline. L-Proline + NADP+ <=> (S)-1-Pyrroline-5-carboxylate + NADPH + H+ (R01251, EC 1.5.1.2). Catalysed by pyrroline-5-carboxylate reductase: N7525_001235, N7525_004021, N7525_006085, N7525_010868.

## Arginine biosynthesis, ornithine => arginine (module M00844, complete in this genome)
1. Carbamoyl phosphate + L-Ornithine => L-Citrulline. Carbamoyl phosphate + L-Ornithine <=> Orthophosphate + L-Citrulline (R01398, EC 2.1.3.3). Catalysed by ornithine carbamoyltransferase: N7525_004511.
2. L-Citrulline + L-Aspartate => N-(L-Arginino)succinate. ATP + L-Citrulline + L-Aspartate <=> AMP + Diphosphate + N-(L-Arginino)succinate (R01954, EC 6.3.4.5). Catalysed by argininosuccinate synthase: N7525_001459.
3. N-(L-Arginino)succinate => L-Arginine + Fumarate. N-(L-Arginino)succinate <=> Fumarate + L-Arginine (R01086, EC 4.3.2.1). Catalysed by argininosuccinate lyase: N7525_009015.

## Cysteine biosynthesis, homocysteine + serine => cysteine (module M00338, complete in this genome)
1. L-Serine + L-Homocysteine => L-Cystathionine. L-Serine + L-Homocysteine <=> L-Cystathionine + H2O (R01290, EC 4.2.1.22). Catalysed by cystathionine beta-synthase: N7525_003629.
2. L-Cystathionine => L-Cysteine. L-Cystathionine + H2O <=> L-Cysteine + Ammonia + 2-Oxobutanoate (R01001, EC 4.4.1.1). Catalysed by cystathionine gamma-lyase: N7525_007023.

## Formaldehyde assimilation, ribulose monophosphate pathway (module M00345, partly present)
1. D-Ribulose 5-phosphate + Formaldehyde <=> D-arabino-Hex-3-ulose 6-phosphate. Reaction R05338. No gene is listed for this step.
2. D-arabino-Hex-3-ulose 6-phosphate <=> D-Fructose 6-phosphate. Reaction R05339. No gene is listed for this step.
3. D-Fructose 6-phosphate <=> D-Fructose 1,6-bisphosphate. ATP + D-Fructose 6-phosphate <=> ADP + D-Fructose 1,6-bisphosphate (R00756, EC 2.7.1.11). Catalysed by 6-phosphofructokinase 1: N7525_001252.
4. D-Fructose 1,6-bisphosphate <=> D-Glyceraldehyde 3-phosphate. D-Fructose 1,6-bisphosphate <=> Glycerone phosphate + D-Glyceraldehyde 3-phosphate (R01068, EC 4.1.2.13). Catalysed by fructose-bisphosphate aldolase, class II: N7525_000853, N7525_007579, N7525_009369.

## Further reactions
- L-Aspartate 4-semialdehyde => (2S,4S)-4-Hydroxy-2,3,4,5-tetrahydrodipicolinate. L-Aspartate 4-semialdehyde + Pyruvate <=> (2S,4S)-4-Hydroxy-2,3,4,5-tetrahydrodipicolinate + H2O (R10147, EC 4.3.3.7). Catalysed by 4-hydroxy-tetrahydrodipicolinate synthase: N7525_006652.
- N-Acetyl-L-citrulline => L-Citrulline. N-Acetyl-L-citrulline + H2O <=> Acetate + L-Citrulline (R09107, EC 3.5.1.16). Catalysed by acetylornithine deacetylase: N7525_000175.
- L-Threonine => 2-Oxobutanoate. L-Threonine <=> 2-Oxobutanoate + Ammonia (R00996, EC 4.3.1.19). Catalysed by threonine dehydratase: N7525_002462, N7525_003396, N7525_010249; L-serine/L-threonine ammonia-lyase: N7525_003439, N7525_011361.
- L-Methionine => S-Adenosyl-L-methionine. Orthophosphate + Diphosphate + S-Adenosyl-L-methionine <=> ATP + L-Methionine + H2O (R00177, EC 2.5.1.6). Catalysed by S-adenosylmethionine synthetase: N7525_008042, N7525_011024.
- L-Arginine => L-Ornithine + Urea. L-Arginine + H2O <=> L-Ornithine + Urea (R00551, EC 3.5.3.1). Catalysed by arginase: N7525_003208.
- O-Phospho-L-homoserine => L-Threonine. O-Phospho-L-homoserine + H2O <=> L-Threonine + Orthophosphate (R01466, EC 4.2.3.1). Catalysed by threonine synthase: N7525_008843.
- D-erythro-3-Methylmalate => 2-Oxobutanoate. 2-Oxobutanoate + CO2 + NADH + H+ <=> D-erythro-3-Methylmalate + NAD+ (R00994, EC 1.1.1.85). Catalysed by 3-isopropylmalate dehydrogenase: N7525_006099, N7525_010354.
- L-Arogenate => L-Phenylalanine. L-Arogenate <=> L-Phenylalanine + H2O + CO2 (R00691, EC 4.2.1.51). Catalysed by prephenate dehydratase: N7525_008532.
- O-Acetyl-L-serine + Hydrogen sulfide => L-Cysteine. O-Acetyl-L-serine + Hydrogen sulfide <=> L-Cysteine + Acetate (R00897, EC 2.5.1.47). Catalysed by cysteine synthase: N7525_008033, N7525_009481; O-acetylhomoserine/O-acetylserine sulfhydrylase: N7525_001430, N7525_001999.
- D-Ribose 5-phosphate => 5-Phospho-alpha-D-ribose 1-diphosphate. ATP + D-Ribose 5-phosphate <=> AMP + 5-Phospho-alpha-D-ribose 1-diphosphate (R01049, EC 2.7.6.1). Catalysed by ribose-phosphate pyrophosphokinase: N7525_002577, N7525_005539, N7525_008621.
- Pyruvate => Oxaloacetate. ATP + Pyruvate + HCO3- <=> ADP + Orthophosphate + Oxaloacetate (R00344, EC 6.4.1.1). Catalysed by pyruvate carboxylase: N7525_003446.
- 3-Methyl-2-oxobutanoic acid => alpha-Isopropylmalate. alpha-Isopropylmalate + CoA <=> Acetyl-CoA + 3-Methyl-2-oxobutanoic acid + H2O (R01213, EC 2.3.3.13). Catalysed by 2-isopropylmalate synthase: N7525_006242.
- alpha-Isopropylmalate => (2R,3S)-3-Isopropylmalate. (2R,3S)-3-Isopropylmalate <=> alpha-Isopropylmalate (R10170, EC 4.2.1.33). Catalysed by 3-isopropylmalate dehydratase: N7525_009993.
- (2R,3S)-3-Isopropylmalate => 4-Methyl-2-oxopentanoate. (2R,3S)-3-Isopropylmalate + NAD+ <=> 4-Methyl-2-oxopentanoate + CO2 + NADH + H+ (R10052, EC 1.1.1.85). Catalysed by 3-isopropylmalate dehydrogenase: N7525_006099, N7525_010354.
- L-Aspartate <=> Oxaloacetate. L-Aspartate + 2-Oxoglutarate <=> Oxaloacetate + L-Glutamate (R00355, EC 2.6.1.1). Catalysed by aspartate aminotransferase, cytoplasmic: N7525_004008, N7525_004077, N7525_004417, N7525_011370; aspartate aminotransferase, mitochondrial: N7525_005053.
- L-Aspartate => L-Asparagine. ATP + L-Aspartate + L-Glutamine + H2O <=> AMP + Diphosphate + L-Asparagine + L-Glutamate (R00578, EC 6.3.5.4). Catalysed by asparagine synthase (glutamine-hydrolysing): N7525_004548, N7525_007830.
- L-Glutamate => L-Glutamine. ATP + L-Glutamate + Ammonia <=> ADP + Orthophosphate + L-Glutamine (R00253, EC 6.3.1.2). Catalysed by glutamine synthetase: N7525_001119, N7525_005899, N7525_009734.
- L-Threonine <=> Glycine. L-Threonine <=> Glycine + Acetaldehyde (R00751, EC 4.1.2.48). Catalysed by threonine aldolase: N7525_002344, N7525_005605.
- Glycine <=> L-Serine. 5,10-Methylenetetrahydrofolate + Glycine + H2O <=> Tetrahydrofolate + L-Serine (R00945, EC 2.1.2.1). Catalysed by glycine hydroxymethyltransferase: N7525_001014, N7525_003660.
- L-Serine => Pyruvate. L-Serine <=> Pyruvate + Ammonia (R00220, EC 4.3.1.17, 4.3.1.19). Catalysed by threonine dehydratase: N7525_002462, N7525_003396, N7525_010249; L-serine/L-threonine ammonia-lyase: N7525_003439, N7525_011361.
- L-2-Aminoadipate => L-2-Aminoadipate 6-semialdehyde. L-2-Aminoadipate 6-semialdehyde + NADP+ + AMP + Diphosphate <=> L-2-Aminoadipate + NADPH + H+ + ATP (R11679, EC 1.2.1.95). Catalysed by L-2-aminoadipate reductase: N7525_005598.
- (S)-1-Pyrroline-5-carboxylate => L-Proline. L-Proline + NAD+ <=> (S)-1-Pyrroline-5-carboxylate + NADH + H+ (R01248, EC 1.5.1.2). Catalysed by pyrroline-5-carboxylate reductase: N7525_001235, N7525_004021, N7525_006085, N7525_010868.
- O-Phospho-L-serine => L-Cysteine. O-Phospho-L-serine + Hydrogen sulfide <=> L-Cysteine + Orthophosphate (R07274, EC 2.5.1.47). Catalysed by cysteine synthase: N7525_008033, N7525_009481.
- L-Histidinol => L-Histidine. L-Histidinol + 2 NAD+ + H2O <=> L-Histidine + 2 NADH + 2 H+ (R01158, EC 1.1.1.23). Catalysed by phosphoribosyl-ATP pyrophosphohydrolase / phosphoribosyl-AMP cyclohydrolase / histidinol dehydrogenase: N7525_010429.
- L-Leucine <=> 4-Methyl-2-oxopentanoate. L-Leucine + 2-Oxoglutarate <=> 4-Methyl-2-oxopentanoate + L-Glutamate (R01090, EC 2.6.1.42). Catalysed by branched-chain amino acid aminotransferase: N7525_001378, N7525_004132, N7525_004306, N7525_007662.

## Other genes on the map
- N7525_005197: uncharacterized protein [K00264; EC 1.4.1.14]

## Modules complete in this genome
- Valine/isoleucine biosynthesis, pyruvate => valine / 2-oxobutanoate => isoleucine (M00019)
- Serine biosynthesis, glycerate-3P => serine (M00020)
- Shikimate pathway, phosphoenolpyruvate + erythrose-4P => chorismate (M00022)
- Tryptophan biosynthesis, chorismate => tryptophan (M00023)
- Phenylalanine biosynthesis, chorismate => phenylpyruvate => phenylalanine (M00024)
- Tyrosine biosynthesis, chorismate => HPP => tyrosine (M00025)
- Histidine biosynthesis, PRPP => histidine (M00026)
- Ornithine biosynthesis, glutamate => ornithine (M00028)
- Lysine biosynthesis, AAA pathway, 2-oxoglutarate => 2-aminoadipate => lysine (M00030)
- Cysteine biosynthesis, homocysteine + serine => cysteine (M00338)
- Citrate cycle, first carbon oxidation, oxaloacetate => 2-oxoglutarate (M00010)
- Glycolysis, core module involving three-carbon compounds (M00002)
- PRPP biosynthesis, ribose-5P => PRPP (M00005)
- Lysine biosynthesis, 2-oxoglutarate => 2-oxoadipate (M00433)
- Pentose phosphate pathway, non-oxidative phase, fructose-6P => ribose-5P (M00007)
- Proline biosynthesis, glutamate => proline (M00015)
- Methionine biosynthesis, aspartate => homoserine => methionine (M00017)
- Threonine biosynthesis, aspartate => homoserine => threonine (M00018)
- Isoleucine biosynthesis, threonine => 2-oxobutanoate => isoleucine (M00570)
- Leucine biosynthesis, 2-oxoisovalerate => 2-oxoisocaproate (M00432)
- Arginine biosynthesis, ornithine => arginine (M00844)
